De Novo Triacylglycerol Biosynthesis TG(i-20:0/13:0/18:0) (SMP0039902, PW040806)

Organism: Homo sapiens
Category: Metabolite Pathway / Metabolic

Summary
A triglyceride (TG, triacylglycerol, TAG, or triacylglyceride) is an ester derived from glycerol and three fatty acids. Triglycerides are the main constituents of body fat in humans and other animals, as well as vegetable fat. They are also present in the blood to enable the bidirectional transference of adipose fat and blood glucose from the liver, and are a major component of human skin oils. (Wikipedia) De novo biosynthesis of triglycerides is also known as the phosphatidic acid pathway, and it is mainly associated with the liver and adipose tissue. All membrane-localized enzymes are coloured dark green in the image. First, dihydroxyacetone phosphate (or glycerone phosphate) from glycolysis is used by the cytosolic enzyme glycerol-3-phosphate dehydrogenase [NAD(+)] to synthesize sn-glycerol 3-phosphate. Second, the mitochondrial outer membrane enzyme glycerol-3-phosphate acyltransferase esterifies an acyl-group to the sn-1 position of sn-glycerol 3-phosphate to form 1-acyl-sn-glycerol 3-phosphate (lysophosphatidic acid or LPA). The next three steps are localized to the endoplasmic reticulum membrane. The enzyme 1-acyl-sn-glycerol-3-phosphate acyltransferase converts LPA into phosphatidic acid (1,2-diacyl-sn-glycerol 3-phosphate) by esterifying an acyl-group to the sn-2 position of the glycerol backbone. Next, magnesium-dependent phosphatidate phosphatase catalyzes the conversion of phosphatidic acid into diacylglycerol. Last, the enzyme diacylglycerol O-acyltransferase synthesizes triacylglycerol from diacylglycerol and a fatty acyl-CoA.

Reactions and transport
1. NADH + Dihydroxyacetone phosphate + Hydrogen Ion => NAD + Glycerol 3-phosphate; enzyme: Glycerol-3-phosphate dehydrogenase [NAD(+)], cytoplasmic (GPD1)
2. Isoeicosanoyl-CoA + Glycerol 3-phosphate => Coenzyme A + LPA(i-20:0/0:0); enzyme: Glycerol-3-phosphate acyltransferase 1, mitochondrial (GPAM)
3. LPA(i-20:0/0:0) + Tridecanoyl-CoA => Coenzyme A + PA(i-20:0/13:0); enzyme: 1-acyl-sn-glycerol-3-phosphate acyltransferase alpha (AGPAT1)
4. Water + PA(i-20:0/13:0) => DG(i-20:0/13:0/0:0) + Phosphate; enzyme: Phosphatidate phosphatase LPIN1 (LPIN1)
5. Stearoyl-CoA + DG(i-20:0/13:0/0:0) => Coenzyme A + TG(i-20:0/13:0/18:0); enzyme: Diacylglycerol O-acyltransferase 1 (DGAT1)

Linked pathways
Glycolysis via Dihydroxyacetone phosphate

Proteins
Glycerol-3-phosphate acyltransferase 1, mitochondrial (GPAM, Q9HCL2); Glycerol-3-phosphate dehydrogenase [NAD(+)], cytoplasmic (GPD1, P21695); 1-acyl-sn-glycerol-3-phosphate acyltransferase alpha (AGPAT1, Q99943); Diacylglycerol O-acyltransferase 1 (DGAT1, O75907); Phosphatidate phosphatase LPIN1 (LPIN1, Q14693)

Metabolites
Coenzyme A; DG(i-20:0/13:0/0:0); Dihydroxyacetone phosphate; Glycerol 3-phosphate; Hydrogen Ion; Isoeicosanoyl-CoA; LPA(i-20:0/0:0); NAD; NADH; PA(i-20:0/13:0); Phosphate; Stearoyl-CoA; TG(i-20:0/13:0/18:0); Tridecanoyl-CoA; Water

References
PMID 18238778, PMID 21873652, PMID 16214399, PMID 8944226, PMID 24549054, PMID 7772607, PMID 14702039, PMID 17974005